One subsystem of Lactobacillus plantarum strain TMW 1.708 (Tjmoutinho/Lactobacillus), a genome-scale metabolic model of Lactiplantibacillus plantarum: 3 reactions and 1 gene.
The model file names no subsystems; reactions are grouped by the subsystem or pathway that their identifiers have in BiGG, VMH, KEGG or MetaCyc, so a group may be only a fragment of its pathway.

1. L-Isoleucine:2-oxoglutarate aminotransferase, EC 2.6.1.42
   2-Oxoglutarate + L-Isoleucine <=> L-Glutamate + 3MOP  (cytosol)
   Genes: 1590_._471_._peg_._2048

2. L-Valine:2-oxoglutarate aminotransferase, EC 2.6.1.42, 2.6.1.6
   2-Oxoglutarate + L-Valine <=> L-Glutamate + 3-Methyl-2-oxobutanoate  (cytosol)
   Genes: 1590_._471_._peg_._2048

3. L-Leucine:2-oxoglutarate aminotransferase, EC 2.6.1.42, 2.6.1.6, 2.6.1.67
   2-Oxoglutarate + L-Leucine <=> L-Glutamate + 4MOP  (cytosol)
   Genes: 1590_._471_._peg_._2048

Subsystem: Valine, leucine and isoleucine degradation